Exopolysaccharide biosynthesis - Rhodoferax sp. BAB1
KEGG pathway rhob00543
Organism: Rhodoferax sp. BAB1 (Prokaryotes > Bacteria > Betaproteobacteria > Rhodoferax)
The steps and any description are KEGG's general ones. This genome's genes are matched to them by orthology.
Only part of this genome's gene assignments is listed here.
Class: Metabolism > Glycan biosynthesis and metabolism

Genes
* cysE (HTY51_10960): serine O-acetyltransferase [K00640; EC 2.3.1.30]
